1196174.3 (emmamglass/PATHGENN): Valine, leucine and isoleucine biosynthesis
Organism: Listeria monocytogenes serotype 4b str. 02-6679
17 reactions and 11 genes.
The model file names no subsystems; reactions are grouped by the subsystem or pathway that their identifiers have in BiGG, VMH, KEGG or MetaCyc, so a group may be only a fragment of its pathway.
Identifiers like lmf:LMOf2365_2006 are KEGG genes, often of other species, which seem to stand in for this genome's matching genes.

1. Dihydroxy-Acid Dehydratase, EC 4.2.1.9
   2,3-Dihydroxy-3-methylvalerate → 3MOP + H2O  (cytosol)
   Genes: lmf:LMOf2365_2006

2. Isopropylmalate Isomerase, EC 4.2.1.33
   3-Isopropylmalate ⇌ 2-Isopropylmaleate + H2O  (cytosol)
   Genes: lmf:LMOf2365_2013 or lmf:LMOf2365_2012

3. Isopropylmalate Isomerase, EC 4.2.1.33
   2-Isopropylmalate ⇌ H2O + 2-Isopropylmaleate  (cytosol)
   Genes: lmf:LMOf2365_2013 or lmf:LMOf2365_2012

4. (R)-2-Methylmalate Hydro-Lyase, EC 4.2.1.35
   D-Citramalate ⇌ H2O + Citraconate  (cytosol)
   Genes: lmf:LMOf2365_2013 or lmf:LMOf2365_2012

5. 2-methylmaleate hydratase
   Citraconate + H2O ⇌ D-erythro-3-Methylmalate  (cytosol)
   Genes: lmf:LMOf2365_2013 or lmf:LMOf2365_2012

6. (2R,3S)-3-methylmalate:NAD+ oxidoreductase, EC 1.1.1.85
   NAD + D-erythro-3-Methylmalate → NADH + CO2 + 2-Oxobutyrate  (cytosol)
   Genes: lmoj:LM220_15158

7. Acetolactate Synthase, EC 2.2.1.6
   Pyruvate + H+ + 2-Oxobutyrate ⇌ CO2 + 2-Aceto-2-hydroxybutanoate  (cytosol)
   Genes: lmo:lmo1985 or lmf:LMOf2365_2007 or lmoj:LM220_20330

8. (S)-2-Aceto-2-hydroxybutanoate:NADP+ oxidoreductase (isomerizing), EC 1.1.1.86, 5.4.99.3
   2-Aceto-2-hydroxybutanoate ⇌ (R)-3-Hydroxy-3-methyl-2-oxopentanoate  (cytosol)
   Genes: lmf:LMOf2365_2009

9. (R)-2,3-Dihydroxy-3-methylpentanoate:NADP+ oxidoreductase, EC 1.1.1.86
   NADP + 2,3-Dihydroxy-3-methylvalerate ⇌ NADPH + H+ + (R)-3-Hydroxy-3-methyl-2-oxopentanoate  (cytosol)
   Genes: lmf:LMOf2365_2009

10. (S)-2-acetolactate pyruvate-lyase (carboxylating), EC 2.2.1.6, 4.1.3.18
   2 Pyruvate + H+ → CO2 + (2S)-2-hydroxy-2-methyl-3-oxobutanoate  (cytosol)
   Genes: lmo:lmo1985 or lmf:LMOf2365_2007 or lmoj:LM220_20330

11. (R)-2,3-Dihydroxy-3-methylbutanoate:NADP+ oxidoreductase (isomerizing), EC 1.1.1.86
   NADPH + H+ + (2S)-2-hydroxy-2-methyl-3-oxobutanoate ⇌ NADP + (2R)-2,3-dihydroxy-3-methylbutanoate  (cytosol)
   Genes: lmf:LMOf2365_2009

12. (R)-2,3-Dihydroxy-3-methylbutanoate hydro-lyase, EC 4.2.1.9
   (2R)-2,3-dihydroxy-3-methylbutanoate → 3-Methyl-2-oxobutanoate + H2O  (cytosol)
   Genes: lmf:LMOf2365_2006

13. Valine--Pyruvate Aminotransferase, EC 2.6.1.66
   Pyruvate + L-Valine ⇌ L-Alanine + 3-Methyl-2-oxobutanoate  (cytosol)
   Genes: lrn:CMV25_06685

14. 2-Isopropylmalate Synthase, EC 2.3.3.13, 4.1.3.12
   H2O + Acetyl-CoA + 3-Methyl-2-oxobutanoate → CoA + H+ + 2-Isopropylmalate  (cytosol)
   Genes: cdy:F3K33_10860 or lmf:LMOf2365_2010

15. (S)-2-Acetolactate methylmutase, EC 1.1.1.86, 5.4.99.3
   (2S)-2-hydroxy-2-methyl-3-oxobutanoate ⇌ 2-Oxo-3-hydroxyisovalerate  (cytosol)
   Genes: lmf:LMOf2365_2009

16. (R)-2,3-Dihydroxy-3-methylbutanoate:NADP+ oxidoreductase, EC 1.1.1.86
   NADP + 2,3-Dihydroxy-isovalerate ⇌ NADPH + H+ + 2-Oxo-3-hydroxyisovalerate  (cytosol)
   Genes: lmf:LMOf2365_2009

17. (2R,3S)-3-isopropylmalate:NAD+ oxidoreductase, EC 1.1.1.85
   NAD + 3-Isopropylmalate ⇌ 2-isopropyl-3-oxosuccinate + NADH + H+  (cytosol)
   Genes: lmoj:LM220_15158